Drug metabolism - other enzymes in Methylovorus sp. (strain SIP3-4)
Subsystem of Path2Models BMID000000141948, a genome-scale metabolic model of Methylovorus sp. (strain SIP3-4). It holds 1 reaction and 1 gene.
The model assigns no subsystems; reactions are grouped by the KEGG pathway of their KEGG reaction, so a group may be only a fragment of its pathway. Arrows are two-way because the pipeline did not curate directions.

reaction | equation | compartment | EC | gene rule | PMID
S-Adenosyl-L-methionine:thiopurine S-methyltransferase | H(+) + 6-methylthiopurine + S-adenosyl-L-homocysteine ⇌ purine-6-thiol + S-adenosyl-L-methionine | intracellular | 2.1.1.67 | MetaCyc_GHXQ_1976_MONOMER | -